One subsystem of Escherichia_coli_str_K_12_substr_MG1655.mat&Lactobacillus_plantarum_JDM1.mat (Aruldoss-Immanuel/Community_model), a genome-scale metabolic model of Escherichia coli: 3 reactions and 2 genes.

1. N acetylgalactosamine PTS
   N-acetyl-D-galactosamine [unknownCompartment3] + Phosphoenolpyruvate [unknownCompartment1] → N-Acetyl-D-galactosamine 6-phosphate [unknownCompartment1] + pyruvate [unknownCompartment1]
   Genes: 511145.12.peg.3227_org1 and 511145.12.peg.3228_org1

2. biomass525
   0.0078094 acyl carrier protein + 0.092476 Peptidoglycan polymer (n subunits) + 0.50006 L-alanine + 0.0078094 S-Adenosyl-L-methionine + 0.28827 L-argininium(1+) + 0.23468 L-asparagine + 0.23468 L-aspartate(1-) + 40.1701 ATP + 0.0078094 calcium(2+) + 0.0078094 Chloride + 0.0078094 Coenzyme A + 0.0078094 Co2+ + 0.12988 CTP + 0.0078094 Cu2+ + 0.08898 L-cysteine + 0.011747 dATP + 0.011747 dCTP + 0.011747 dGTP + DNA replication + 0.011747 dTTP + 0.0078094 Flavin adenine dinucleotide oxidized + 0.0078094 Fe2+ + 0.0078094 Fe3+ + 0.25601 L-glutamine + 0.25601 L-glutamate(1-) + 0.5958 Glycine + 0.2091 GTP + 34.7965 Water + 0.092623 L-histidine + 0.28255 L-isoleucine + 0.0078094 potassium + 0.43866 L-leucine + 0.33355 L-lysinium(1+) + 0.14934 L-methionine + 0.0078094 magnesium + 0.0078094 Mn2+ + 0.0078094 Nicotinamide adenine dinucleotide + 0.0078094 Nicotinamide adenine dinucleotide phosphate + 0.18056 L-phenylalanine + 0.21543 L-proline + Protein biosynthesis + 0.0078094 Pyridoxal 5-phosphate + 0.0078094 Riboflavin + RNA transcription + 0.2097 L-serine + 0.0078094 sulfate + 0.24665 L-threonine + 0.055157 L-tryptophan + 0.13425 L-tyrosine + 0.092476 Undecaprenyl diphosphate + 0.14027 UTP + 0.4116 L-valine + 0.0078094 Zinc → 0.092476 Peptidoglycan polymer (n-1 subunits) + 40 ADP + 0.0078094 apoprotein + Produced biomass + 40 proton + 39.9922 hydrogenphosphate + 0.6024 Diphosphate  (unknownCompartment1)

3. biomass205
   0.0079397 10-Formyltetrahydrofolate + 0.0079397 2-Demethylmenaquinone 8 + 0.0079397 5-Methyltetrahydrofolate + 0.0079397 acyl carrier protein + 0.0018061 Peptidoglycan polymer (n subunits) + 0.0079397 Adenosylcobalamin + 0.0018061 Anteisoheptadecanoyllipoteichoic acid (n=24), linked, unsubstituted + 0.0018061 Anteisoheptadecanoyllipoteichoic acid (n=24), linked, N-acetyl-D-glucosamine + 0.0018061 Anteisoheptadecanoyllipoteichoic acid (n=24), linked, D-alanine substituted + 0.0018061 Anteisoheptadecanoyllipoteichoic acid (n=24), linked, glucose substituted + 0.26756 L-alanine + 0.0079397 S-Adenosyl-L-methionine + 0.1934 L-argininium(1+) + 0.14833 L-asparagine + 0.14833 L-aspartate(1-) + 41.2914 ATP + 0.0079397 calcium(2+) + 0.0079397 Chloride + 0.0085871 cardiolipin (tetraoctadecanoyl, n-C18:0) + 0.0085871 cardiolipin (14-methyl-hexadecanoyl, anteiso-C17) + 0.0085871 cardiolipin (15-methyl-hexadecanoyl, iso-C17) + 0.0079397 Coenzyme A + 0.0079397 Co2+ + 0.026124 CTP + 0.0079397 Cu2+ + 0.056954 L-cysteine + 0.013437 dATP + 0.013437 dCTP + 0.013437 dGTP + DNA replication + 0.013437 dTTP + 0.0079397 Flavin adenine dinucleotide oxidized + 0.0079397 Fe2+ + 0.0079397 Fe3+ + 0.26101 L-glutamine + 0.26101 L-glutamate(1-) + 0.40933 Glycine + 0.0018061 glycerol teichoic acid (n=45), linked, unsubstituted + 0.0018061 glycerol teichoic acid (n=45), linked, D-ala substituted + 0.0018061 glycerol teichoic acid (n=45), linked, glucose substituted + 0.0079397 Reduced glutathione + 0.042403 GTP + 37.16 Water + 0.081948 L-histidine + 0.0018061 Isoheptadecanoyllipoteichoic acid (n=24), linked, unsubstituted + 0.0018061 Isoheptadecanoyllipoteichoic acid (n=24), linked, N-acetyl-D-glucosamine + 0.0018061 Isoheptadecanoyllipoteichoic acid (n=24), linked, D-alanine substituted + 0.0018061 Isoheptadecanoyllipoteichoic acid (n=24), linked, glucose substituted + 0.27043 L-isoleucine + 0.0079397 potassium + 0.34746 L-leucine + 0.3237 L-lysinium(1+) + 0.1135 L-methionine + 0.0079397 magnesium + 0.0079397 Mn2+ + 0.0079397 Menaquinone 8 + 0.0079397 Nicotinamide adenine dinucleotide + 0.0079397 Nicotinamide adenine dinucleotide phosphate + 0.0085871 phosphatidylethanolamine (dioctadecanoyl, n-C18:0) + 0.0085871 Phosphatidylethanolamine (14-methyl-hexadecanoyl, anteiso-C17) + 0.0085871 Phosphatidylethanolamine (15-methyl-hexadecanoyl, iso-C17) + 0.0085871 Phosphatidylglycerol (dioctadecanoyl, n-C18:0) + 0.0085871 Phosphatidylglycerol (14-methyl-hexadecanoyl, anteiso-C17) + 0.0085871 Phosphatidylglycerol (15-methyl-hexadecanoyl, iso-C17) + 0.17619 L-phenylalanine + 0.0079397 Protoheme + 0.16103 L-proline + Protein biosynthesis + 0.0079397 Putrescine + 0.0079397 Pyridoxal 5-phosphate + 0.0079397 Ubiquinone-8 + 0.0079397 Riboflavin + RNA transcription + 0.21675 L-serine + 0.0079397 Siroheme + 0.0079397 sulfate + 0.0079397 Spermidine + 0.0018061 Stearoyllipoteichoic acid (n=24), linked, unsubstituted + 0.0018061 Stearoyllipoteichoic acid (n=24), linked, N-acetyl-D-glucosamine + 0.0018061 Stearoyllipoteichoic acid (n=24), linked, D-alanine substituted + 0.0018061 Stearoyllipoteichoic acid (n=24), linked, glucose substituted + 0.0018061 minor teichoic acid (acetylgalactosamine glucose phosphate, n=30) + 0.0079397 5,6,7,8-Tetrahydrofolate + 0.0079397 Thiamine diphosphate + 0.18684 L-threonine + 0.054496 L-tryptophan + 0.11104 L-tyrosine + 0.0018061 Undecaprenyl diphosphate + 0.028225 UTP + 0.30772 L-valine + 0.0079397 Zinc → 0.0072242 Peptidoglycan polymer (n-1 subunits) + 41.257 ADP + 0.0079397 apoprotein + Produced biomass + 0.0079397 Cobinamide + 0.0079397 5,6-Dimethylbenzimidazole + 41.257 proton + 41.2491 hydrogenphosphate + 0.18489 Diphosphate  (unknownCompartment2)

Genes: 511145.12.peg.3227_org1, 511145.12.peg.3228_org1

Subsystem: group1